A KEGG organism pathway
Organism: Gossypium hirsutum (upland cotton) (Eukaryotes > Plants > Eudicots > Mallow family)
Derived from the reference map by orthology, which does not show that the pathway is active here.

## Reaction sequence 1
1. D-Fructose 6-phosphate => D-Glucosamine 6-phosphate. L-Glutamine + D-Fructose 6-phosphate <=> L-Glutamate + D-Glucosamine 6-phosphate (R00768, EC 2.6.1.16). Catalysed by glutamine---fructose-6-phosphate transaminase (isomerizing): 107893915, 107940460, 107945602, 107959503.
2. D-Glucosamine 6-phosphate => N-Acetyl-D-glucosamine 6-phosphate. Acetyl-CoA + D-Glucosamine 6-phosphate <=> CoA + N-Acetyl-D-glucosamine 6-phosphate (R02058, EC 2.3.1.4). Catalysed by glucosamine-phosphate N-acetyltransferase: 107892671, 107949458.
3. N-Acetyl-D-glucosamine 6-phosphate <=> N-Acetyl-alpha-D-glucosamine 1-phosphate (R08193, EC 5.4.2.3). Catalysed by phosphoacetylglucosamine mutase: 107933926, 107955606.
4. N-Acetyl-alpha-D-glucosamine 1-phosphate => UDP-N-acetyl-alpha-D-glucosamine. UTP + N-Acetyl-alpha-D-glucosamine 1-phosphate <=> Diphosphate + UDP-N-acetyl-alpha-D-glucosamine (R00416, EC 2.7.7.23). Catalysed by UDP-N-acetylglucosamine/UDP-N-acetylgalactosamine diphosphorylase: 107927698, 107938529, 107945296.

## Reaction sequence 2
1. alpha-D-Glucose => alpha-D-Glucose 6-phosphate. ATP + alpha-D-Glucose <=> ADP + alpha-D-Glucose 6-phosphate (R01786, EC 2.7.1.1). Catalysed by hexokinase: 107889104, 107891712, 107893309, 107897355, 107901166, 107902724, 107905797, 107911217, 107932052, 107938100, 107939469, 107940701, 107942756, 107945170, 107962718.
2. alpha-D-Glucose 6-phosphate => D-Glucose 1-phosphate. D-Glucose 1-phosphate <=> alpha-D-Glucose 6-phosphate (R00959, EC 5.4.2.2). Catalysed by phosphoglucomutase: 107911553, 107922163, 107944052, 107947290, 121228298.
3. D-Glucose 1-phosphate => UDP-glucose. UTP + D-Glucose 1-phosphate <=> Diphosphate + UDP-glucose (R00289, EC 2.7.7.64, 2.7.7.9). Catalysed by UTP--glucose-1-phosphate uridylyltransferase: 107891001, 107895238, 107912877, 107913328, 107916979, 121204914; UDP-sugar pyrophosphorylase: 107897588, 107938693, 107939552, 107949516.

## Reaction sequence 3
1. UDP-glucose => UDP-glucuronate. UDP-glucose + H2O + 2 NAD+ <=> UDP-glucuronate + 2 NADH + 2 H+ (R00286, EC 1.1.1.22). Catalysed by UDPglucose 6-dehydrogenase: 107887357, 107893665, 107910136, 107911831, 107918803, 107920024, 107923962, 107924458, 107943824, 107945457, 107946386, 107947049, 107953472.
2. UDP-glucuronate => UDP-D-xylose. UDP-glucuronate <=> UDP-D-xylose + CO2 (R01384, EC 4.1.1.35). Catalysed by UDP-glucuronate decarboxylase: 107885934, 107897825, 107899272, 107902550, 107905257, 107906534, 107912372, 107912451, 107913632, 107924022, 107927372, 107931230, 107933206, 107938200, 107946072, 107950264, 107957976, 107959093, 107961473, 121202973; UDP-apiose/xylose synthase: 107891635, 107906653, 107941263, 107954162.
3. UDP-D-xylose <=> UDP-L-arabinose. UDP-L-arabinose <=> UDP-D-xylose (R01473, EC 5.1.3.5). Catalysed by UDP-arabinose 4-epimerase: 107902048, 107925137, 107930375, 107942886, 107962181, 107962394.

## Reaction sequence 4
1. UDP-glucose => UDP-4-dehydro-6-deoxy-D-glucose. UDP-glucose <=> UDP-4-dehydro-6-deoxy-D-glucose + H2O (R00293, EC 4.2.1.76). Catalysed by UDP-glucose 4,6-dehydratase: 107885961, 107904028, 107928086, 107928094, 107933899, 107933917, 107959672, 107959712, 121202819, 121214094, 121223447.
2. UDP-4-dehydro-6-deoxy-D-glucose <=> UDP-4-keto-rhamnose (R08704, EC 1.1.1.-, 5.1.3.-). Catalysed by 3,5-epimerase/4-reductase: 107929277, 107963680.
3. UDP-4-keto-rhamnose => UDP-L-rhamnose. UDP-4-keto-rhamnose + NADPH + H+ <=> UDP-L-rhamnose + NADP+ (R08705, EC 1.1.1.-). Catalysed by 3,5-epimerase/4-reductase: 107929277, 107963680.

## Reaction sequence 5
1. myo-Inositol => D-Glucuronate. myo-Inositol + Oxygen <=> D-Glucuronate + H2O (R01184, EC 1.13.99.1). Catalysed by inositol oxygenase: 107901146, 107906127, 107916332, 107939761, 107942200, 107944854, 107946835, 107962696, 121229363.
2. D-Glucuronate => D-Glucuronate 1-phosphate. ATP + D-Glucuronate <=> ADP + D-Glucuronate 1-phosphate (R01476, EC 2.7.1.43). Catalysed by glucuronokinase: 107892133, 107892244.
3. D-Glucuronate 1-phosphate => UDP-glucuronate. UTP + D-Glucuronate 1-phosphate <=> Diphosphate + UDP-glucuronate (R01381, EC 2.7.7.64). Catalysed by UDP-sugar pyrophosphorylase: 107897588, 107938693, 107939552, 107949516.

## Reaction sequence 6
1. D-Mannose => D-Mannose 6-phosphate. ATP + D-Mannose <=> ADP + D-Mannose 6-phosphate (R01326, EC 2.7.1.1). Catalysed by hexokinase: 107889104, 107891712, 107893309, 107897355, 107901166, 107902724, 107905797, 107911217, 107932052, 107938100, 107939469, 107940701, 107942756, 107945170, 107962718.
2. D-Mannose 6-phosphate <=> D-Mannose 1-phosphate (R01818, EC 5.4.2.8). Catalysed by phosphomannomutase: 107900900, 107929190, 107934308, 107945654.
3. D-Mannose 1-phosphate => GDP-mannose. GTP + D-Mannose 1-phosphate <=> Diphosphate + GDP-mannose (R00885, EC 2.7.7.13). Catalysed by mannose-1-phosphate guanylyltransferase: 107899333, 107926700, 107948916, 107953544, 107955565, 107958596, 121207808, 121222620.

## Reaction sequence 7
1. L-Arabinose => beta-L-Arabinose 1-phosphate. ATP + L-Arabinose <=> ADP + beta-L-Arabinose 1-phosphate (R01754, EC 2.7.1.46). Catalysed by L-arabinokinase: 107894141, 107961691.
2. beta-L-Arabinose 1-phosphate => UDP-L-arabinose. UTP + beta-L-Arabinose 1-phosphate <=> Diphosphate + UDP-L-arabinose (R03077, EC 2.7.7.64). Catalysed by UDP-sugar pyrophosphorylase: 107897588, 107938693, 107939552, 107949516.

## Reaction sequence 8
1. GDP-mannose => GDP-4-dehydro-6-deoxy-D-mannose. GDP-mannose <=> GDP-4-dehydro-6-deoxy-D-mannose + H2O (R00888, EC 4.2.1.47). Catalysed by GDPmannose 4,6-dehydratase: 107911032, 107913008, 107920531.
2. GDP-4-dehydro-6-deoxy-D-mannose => GDP-L-fucose. GDP-L-fucose + NADP+ <=> GDP-4-dehydro-6-deoxy-D-mannose + NADPH + H+ (R05692, EC 1.1.1.271). Catalysed by GDP-L-fucose synthase: 107907461, 107944887.

## Reaction sequence 9
1. L-Fucose => L-Fucose 1-phosphate. ATP + L-Fucose <=> ADP + L-Fucose 1-phosphate (R03161, EC 2.7.1.52). Catalysed by fucokinase / fucose-1-phosphate guanylyltransferase: 121224126.
2. L-Fucose 1-phosphate => GDP-L-fucose. GTP + L-Fucose 1-phosphate <=> Diphosphate + GDP-L-fucose (R01951, EC 2.7.7.30). Catalysed by fucokinase / fucose-1-phosphate guanylyltransferase: 121224126.

## Reaction sequence 10 (genes listed for only part of it)
1. D-Ribulose 5-phosphate => D-Arabinose 5-phosphate. D-Arabinose 5-phosphate <=> D-Ribulose 5-phosphate (R01530, EC 5.3.1.13). Catalysed by arabinose-5-phosphate isomerase: 107922790, 107936752, 107954615, 121219611.
2. D-Arabinose 5-phosphate => 3-Deoxy-D-manno-octulosonate 8-phosphate. 3-Deoxy-D-manno-octulosonate 8-phosphate + Orthophosphate <=> Phosphoenolpyruvate + D-Arabinose 5-phosphate + H2O (R03254, EC 2.5.1.55). Catalysed by 2-dehydro-3-deoxyphosphooctonate aldolase (KDO 8-P synthase): 107913976, 107919019.
3. 3-Deoxy-D-manno-octulosonate 8-phosphate => 3-Deoxy-D-manno-octulosonate. Reaction R03350. No gene is listed for this step.
4. 3-Deoxy-D-manno-octulosonate => CMP-3-deoxy-D-manno-octulosonate. CTP + 3-Deoxy-D-manno-octulosonate <=> Diphosphate + CMP-3-deoxy-D-manno-octulosonate (R03351, EC 2.7.7.38). Catalysed by 3-deoxy-manno-octulosonate cytidylyltransferase (CMP-KDO synthetase): 107904079, 107948647.

## Further reactions
  D-Fructose 6-phosphate <=> D-Mannose 6-phosphate. D-Mannose 6-phosphate <=> D-Fructose 6-phosphate (R00772, EC 5.3.1.8). Catalysed by mannose-6-phosphate isomerase: 107912733, 107916682, 107935810, 121224659.
  N-Acetyl-alpha-D-galactosamine 1-phosphate => UDP-N-acetyl-D-galactosamine. UTP + N-Acetyl-alpha-D-galactosamine 1-phosphate <=> Diphosphate + UDP-N-acetyl-D-galactosamine (R10183, EC 2.7.7.83). Catalysed by UDP-N-acetylglucosamine/UDP-N-acetylgalactosamine diphosphorylase: 107927698, 107938529, 107945296.
  N-Acetyl-D-glucosamine => N-Acetyl-D-glucosamine 6-phosphate. ATP + N-Acetyl-D-glucosamine <=> ADP + N-Acetyl-D-glucosamine 6-phosphate (R01201, EC 2.7.1.59). Catalysed by N-acetylglucosamine kinase: 107959636, 107959739.
  alpha-D-Galactose 1-phosphate => UDP-alpha-D-galactose. UDP-glucose + alpha-D-Galactose 1-phosphate <=> D-Glucose 1-phosphate + UDP-alpha-D-galactose (R00955, EC 2.7.7.12). Catalysed by UDPglucose--hexose-1-phosphate uridylyltransferase: 107888358, 107933820.
  UDP-glucuronate <=> UDP-D-galacturonate (R01385, EC 5.1.3.6). Catalysed by UDP-glucuronate 4-epimerase: 107895119, 107899686, 107900845, 107909188, 107911908, 107913308, 107914735, 107915118, 107922656, 107928291, 107930461, 107931294, 107934463, 107939142, 107941752, 107952898, 107954573, 107957136, 121219837.
  UDP-glucose <=> UDP-alpha-D-galactose (R00291, EC 5.1.3.2). Catalysed by UDP-glucose 4-epimerase: 107890704, 107893957, 107896457, 107905337, 107911231, 107927003, 107927530, 107930032, 107936375, 107951177, 121229679, 121230365.
  D-Glucose 1-phosphate => ADP-glucose. ATP + D-Glucose 1-phosphate <=> Diphosphate + ADP-glucose (R00948, EC 2.7.7.27). Catalysed by glucose-1-phosphate adenylyltransferase: 107898321, 107905442, 107908791, 107912483, 107920177, 107924422, 107927917, 107928448, 107935059, 107938949, 107939672, 107941820, 107942434, 107944132, 107953012, 107954405, 107954730, 107954999, 107955363, 107957958.
  GDP-mannose <=> GDP-L-galactose (R00889, EC 5.1.3.18). Catalysed by GDP-D-mannose 3', 5'-epimerase: 107894853, 107899156, 107936906, 121212442.
  GDP-mannose <=> GDP-L-gulose (R07672, EC 5.1.3.18). Catalysed by GDP-D-mannose 3', 5'-epimerase: 107894853, 107899156, 107936906, 121212442.
  alpha-D-Glucose 6-phosphate <=> D-Fructose 6-phosphate (R13199, EC 5.3.1.9). Catalysed by glucose-6-phosphate isomerase: 107918028, 107922074, 107943319, 107957810, 121230318.
  UDP-glucose => UDP-6-sulfoquinovose. UDP-glucose + Sulfite <=> UDP-6-sulfoquinovose + H2O (R05775, EC 3.13.1.1). Catalysed by UDP-sulfoquinovose synthase: 107907010, 107958874.
  UDP-glucuronate => UDP-apiose. UDP-glucuronate <=> UDP-apiose + CO2 (R01386). Catalysed by UDP-apiose/xylose synthase: 107891635, 107906653, 107941263, 107954162.
  UDP-L-arabinose <=> UDP-L-arabinofuranose (R09009, EC 5.4.99.30). Catalysed by reversibly glycosylated polypeptide / UDP-arabinopyranose mutase: 107892005, 107893685, 107901434, 107912108, 107912960, 107920153, 107928347, 107946559, 107951207, 107952658, 107952845, 107953490, 107954769, 121202956, 121219369, 121223631, 121232088, 121232118.
  D-Fructose => D-Fructose 6-phosphate. ATP + D-Fructose <=> ADP + D-Fructose 6-phosphate (R00760, EC 2.7.1.1, 2.7.1.4). Catalysed by hexokinase: 107889104, 107891712, 107893309, 107897355, 107901166, 107902724, 107905797, 107911217, 107932052, 107938100, 107939469, 107940701, 107942756, 107945170, 107962718; fructokinase: 107890543, 107890725, 107896928, 107914659, 107925844, 107930188, 107936631, 107944055, 107947288, 107953913, 107957180, 121219561.
  D-Glucosamine => D-Glucosamine 6-phosphate. ATP + D-Glucosamine <=> ADP + D-Glucosamine 6-phosphate (R01961, EC 2.7.1.1). Catalysed by hexokinase: 107889104, 107891712, 107893309, 107897355, 107901166, 107902724, 107905797, 107911217, 107932052, 107938100, 107939469, 107940701, 107942756, 107945170, 107962718.
  D-Galacturonate => 1-Phospho-alpha-D-galacturonate. ATP + D-Galacturonate <=> ADP + 1-Phospho-alpha-D-galacturonate (R01980, EC 2.7.1.44). Catalysed by galacturonokinase: 107907374, 107907518.
  N-Acetyl-D-galactosamine => N-Acetyl-alpha-D-galactosamine 1-phosphate. N-Acetyl-D-galactosamine + ATP <=> N-Acetyl-alpha-D-galactosamine 1-phosphate + ADP (R08967, EC 2.7.1.157). Catalysed by N-acetylgalactosamine kinase: 107931507, 107935097, 107936088, 121213728.

The pathway described above: Biosynthesis of nucleotide sugars - Gossypium hirsutum (upland cotton)
KEGG pathway ghi01250
Class: Pathway map

## Modules complete in this genome
  UDP-Glc biosynthesis, Glc => UDP-Glc (M00549)
  UDP-GlcNAc biosynthesis, eukaryotes, Fru-6P => UDP-GlcNAc (M00892)
  UDP-L-Ara biosynthesis, L-Ala => UDP-L-Ala (M00998)
  GDP-L-Fuc biosynthesis, GDP-Man => GDP-L-Fuc (M01016)
  UDP-Xyl/L-Ara biosynthesis, UDP-Glc => UDP-Xyl => UDP-L-Ala (M00997)
  UDP-GlcA/GalA biosynthesis, UDP-Glc => UDP-GlcA => UDP-GalA (M00999)
  UDP-L-Rha biosynthesis, UDP-Glc => UDP-L-Rha (M01021)
  UDP-GlcA biosynthesis, myo-inositol => GlcA => UDP-GlcA (M00994)
  UDP-GlcNAc biosynthesis, GlcNAc => UDP-GlcNAc (M01003)
  GDP-Man biosynthesis, Man => GDP-Man (M01015)
  GDP-L-Fuc biosynthesis, L-Fuc => GDP-L-Fuc (M01001)
  GDP-Man biosynthesis, Fru-6P => GDP-Man (M01000)
